W295_S160.asm1 (Gibbons-Lab/2023_cdiff_venturelli), a genome-scale metabolic model of an organism or community that the file does not name: subsystems with one or two reactions
The model file names no subsystems; reactions are grouped by the subsystem or pathway that their identifiers have in BiGG, VMH, KEGG or MetaCyc, so a group may be only a fragment of its pathway.

Fatty Acid Metabolism
1. 2 4 dienoyl CoA reductase
   2 trans 4 cis decadienoyl CoA + H+ + NADPH => Trans-Dec-2-enoyl-CoA + NADP+  (cytosol)
   Genes: W295_S160_k141_8_11
2. Fatty acid synthase  n C181
   4 H+ + Hexadecanoate (n-C16:0) + Malonyl CoA + 3 NADPH + O2 => CO2 + CoA + 3 H2O + 3 NADP+ + Octadecenoate (n-C18:1)  (cytosol)

Ubiquinone and other terpenoid-quinone biosynthesis
1. 2 succinyl 6 hydroxy 2 4 cyclohexadiene 1 carboxylate synthase, EC 2.2.1.9, 2.5.1.64, 4.1.1.71, 4.1.3.-, 4.2.99.20
   2-Oxoglutarate + H+ + Isochorismate <=> 2-Succinyl-6-hydroxy-2,4-cyclohexadiene-1-carboxylate + CO2 + Pyruvate  (cytosol)
2. R05611
   All-trans-Heptaprenyl diphosphate + Isopentenyl diphosphate => All-trans-Octaprenyl diphosphate + Diphosphate  (cytosol)

Urea cycle and metabolism of amino groups
1. 4-Aminobutyraldehyde:NAD+ oxidoreductase, EC 1.2.1.3
   4-Aminobutanal + H2O + NADP+ <=> 4-Aminobutanoate + 2 H+ + NADPH  (cytosol)

Transport, ABC system
1. GABA transport via ABC system  periplasm
   4-Aminobutanoate [periplasm] + ATP [cytosol] + H2O [cytosol] => 4-Aminobutanoate [cytosol] + ADP [cytosol] + H+ [cytosol] + Phosphate [cytosol]
   Genes: W295_S160_k141_8_468

Aromatic Acid Breakdown
1. Aldehyde dehydrogenase  4 hydroxyphenylacetaldehyde  NAD, EC 1.2.1.53
   4-Hydroxyphenylacetaldehyde + H2O + NAD+ <=> 4-Hydroxyphenylacetate + 2 H+ + NADH  (cytosol)
   Genes: W295_S160_k141_120_131

Energy Production and Conversion
1. Salicin 6-phosphate glucohydrolase
   H2O + Salicin 6-phosphate <=> 2-(Hydroxymethyl)phenol + Beta D glucose 6 phosphate  (cytosol)
   Genes: W295_S160_k141_103_119

Methylglyoxal Metabolism
1. Aminoacetone:oxygen oxidoreductase(deaminating)(flavin-containing), EC 1.4.3.21, 1.4.3.4, 1.4.3.6
   Aminoacetone + H2O + O2 => Hydrogen peroxide + Methylglyoxal + Ammonium  (cytosol)
2. Methylglyoxal synthase, EC 4.2.3.3
   Dihydroxyacetone phosphate => Methylglyoxal + Phosphate  (cytosol)
   Genes: W295_S160_k141_52_57 (can also be spontaneous)

Lipids
1. Acyl-CoA dehydrogenase (hexadecanoyl-CoA)
   NAD+ + Palmitoyl-CoA (n-C16:0CoA) <=> H+ + Trans-Hexadec-2-enoyl-CoA + NADH  (cytosol)
   Genes: W295_S160_k141_8_617

Riboflavin metabolism
1. Acid phosphatase (FMN), EC 3.1.3.102, 3.1.3.2
   FMN C17H19N4O9P + H2O => Phosphate + Riboflavin C17H20N4O6  (cytosol)
   Genes: W295_S160_k141_151_23

Nucleotides
1. ADPglucose diphosphatase, EC 3.6.1.13, 3.6.1.21, 3.6.1.9
   ADPglucose + H2O => AMP + D-Glucose 1-phosphate + 2 H+  (cytosol)
   Genes: W295_S160_k141_89_53

aminophosphonate metabolism
1. 2 aminoethylphosphonate pyruvate transaminase, EC 2.6.1.37
   2-Aminoethylphosphonate + Pyruvate => Phosphonoacetaldehyde + L-Alanine + H+  (cytosol)
   Genes: W295_S160_k141_103_281 and W295_S160_k141_8_551
2. Phosphonoacetaldehyde hydrolase, EC 3.11.1.1
   Phosphonoacetaldehyde + H2O => Acetaldehyde + Phosphate  (cytosol)
   Genes: W295_S160_k141_103_281

Coenzymes and prosthetic groups
1. 4 amino 5 hydroxymethyl 2 methylpyrimidine synthetase
   5-amino-1-(5-phospho-D-ribosyl)imidazole + H2O => 4-Amino-5-hydroxymethyl-2-methylpyrimidine + Glycolaldehyde + 0.5 O2 + Phosphate  (cytosol)
   Genes: W295_S160_k141_8_241

IMP Biosynthesis
1. Phosphoribosylaminoimidazole carboxylase, EC 4.1.1.21
   5-amino-1-(5-phospho-D-ribosyl)imidazole + CO2 <=> 5-amino-1-(5-phospho-D-ribosyl)imidazole-4-carboxylate + H+  (cytosol)
   Genes: W295_S160_k141_26_3

Nicotinate and nicotinamide metabolism
1. L-aspartate oxidase, EC 1.4.1.21
   L-Aspartate + NAD+ => 2 H+ + Iminoaspartate + NADH  (cytosol)
   Genes: W295_S160_k141_8_361
2. L-aspartate oxidase, EC 1.4.1.21
   L-Aspartate + NADP+ => 2 H+ + Iminoaspartate + NADPH  (cytosol)
   Genes: W295_S160_k141_8_361

Lysine degradation
1. BUTCT2
   Acetoacetate + Butanoyl-CoA => Acetoacetyl-CoA + Butyrate (n-C4:0)  (cytosol)
   Genes: W295_S160_k141_8_43 and W295_S160_k141_8_44

ROS Detoxification
1. Catalase, EC 1.11.1.21, 1.11.1.6
   2 Hydrogen peroxide => 2 H2O + O2  (cytosol)
   Genes: W295_S160_k141_124_70
2. Superoxide dismutase, EC 1.15.1.1
   2 H+ + 2 Superoxide anion => Hydrogen peroxide + O2  (cytosol)
   Genes: W295_S160_k141_124_3

Other Amino Acid Metabolism
1. Choline dehydrogenase, EC 1.1.1.1
   Choline + NAD+ => Betaine aldehyde + H+ + NADH  (cytosol)
   Genes: W295_S160_k141_103_185

Other function
1. Choline dehydrogenase  FAD dependent, EC 1.1.99.1
   Choline + FAD => Betaine aldehyde + FADH2  (cytosol)
   Genes: W295_S160_k141_103_92

Alternate Carbon and Nitrogen source, Amines and Polyamines Metabolism
1. Creatinase
   Creatine cytosol + H2O => Sarcosine + Urea  (cytosol)
   Genes: W295_S160_k141_8_92

Amino acids and related molecules
1. D alanyl aminopeptidase, EC 3.4.13.22
   D-Alanyl-D-alanine + H2O => 2 D-Alanine  (extracellular space)
   Genes: W295_S160_k141_98_109
2. L methionine S oxide reductase  trdrd, EC 1.8.4.13, 1.8.4.14
   L Methionine S oxide + Reduced thioredoxin => H2O + L-Methionine + Oxidized thioredoxin  (cytosol)
   Genes: W295_S160_k141_120_90

Folate biosynthesis
1. DACL
   4-aminobenzoate-glutamate + H2O + H+ <=> 4-Aminobenzoate + D-Glutamate  (cytosol)
   Genes: W295_S160_k141_103_2 or W295_S160_k141_103_270

Fatty acid activation
1. Fatty acid  CoA ligase  hexadecanoate, EC 6.2.1.3
   ATP + CoA + Hexadecanoate (n-C16:0) => AMP + Palmitoyl-CoA (n-C16:0CoA) + Diphosphate  (cytosol)
   Genes: W295_S160_k141_103_221
2. Fatty acid  CoA ligase  octadecenoate
   ATP + CoA + Octadecenoate (n-C18:1) => AMP + Octadecenoyl-CoA (n-C18:1CoA) + Diphosphate  (cytosol)
   Genes: W295_S160_k141_103_221

Energy Metabolism
1. Menaquinone:FAD oxidoreductase
   FADH2 + Menaquinone 8 => FAD + Menaquinol 8  (cytosol)
   Genes: W295_S160_k141_125_50

Methane metabolism
1. Formate dehydrogenase, EC 1.2.1.2
   Formate + NAD+ => CO2 + NADH  (cytosol)
   Genes: W295_S160_k141_102_148 or W295_S160_k141_102_149

Cholesterol metabolism
1. Farnesyltranstransferase, EC 2.5.1.29
   Farnesyl diphosphate + Isopentenyl diphosphate => Geranylgeranyl diphosphate + Diphosphate  (cytosol)
   Genes: W295_S160_k141_52_110
2. Hydroxymethylglutaryl CoA synthase, EC 2.3.3.10
   Acetoacetyl-CoA + Acetyl-CoA + H2O => CoA + H+ + Hydroxymethylglutaryl CoA  (cytosol)

Putative Transporters
1. 4-aminobutyrate/glutamate antiport
   4-Aminobutanoate [cytosol] + L-Glutamate [extracellular space] <=> 4-Aminobutanoate [extracellular space] + L-Glutamate [cytosol]
   Genes: W295_S160_k141_8_112

Glyoxylate Metabolism
1. Glycerate kinase, EC 2.7.1.31
   ATP + (R)-Glycerate => 3-Phospho-D-glycerate + ADP + H+  (cytosol)
   Genes: W295_S160_k141_103_114

Glutathione metabolism
1. Glutathione hydralase (periplasmic), EC 3.4.19.13
   Reduced glutathione + H2O => Cys Gly + L-Glutamate  (cytosol)
   Genes: W295_S160_k141_34_36

Hydrogen production
1. Bidirectional [NiFe] Hydrogenase, EC 1.12.1.3, 1.12.1.5
   H+ + NADPH <=> Hydrogen + NADP+  (cytosol)

Nitrite metabolism
1. Hydroxylamine reductase, EC 1.7.1.10, 1.7.99.1
   2 H+ + Hydroxylamine + NADH <=> H2O + NAD+ + Ammonium  (cytosol)
   Genes: W295_S160_k141_120_92
2. NAR_syn_2
   Reduced ferredoxin + 2 H+ + Nitrate => Oxidized ferredoxin + H2O + Nitrite  (cytosol)
   Genes: W295_S160_k141_120_104

Teichoic acid biosynthesis
1. Trans-hexaprenyltranstransferase, EC 2.5.1.-
   All trans Hexaprenyl diphosphate + Isopentenyl diphosphate => All-trans-Heptaprenyl diphosphate + Diphosphate  (cytosol)

Vitamins and Cofactor Biosynthesis
1. Hydroxymethylpyrimidine kinase (CTP)
   4-Amino-5-hydroxymethyl-2-methylpyrimidine + CTP => 4-Amino-2-methyl-5-phosphomethylpyrimidine + CDP + H+  (cytosol)

Sulfite metabolism
1. 3-Mercaptopyruvate:Cyanide Sulfurtransferase
   Mercaptopyruvate + Sulfite => Pyruvate + Thiosulfate  (cytosol)
   Genes: W295_S160_k141_34_37 or W295_S160_k141_38_63

Citrate cycle (TCA cycle)
1. Isocitrate dehydrogenase (NAD), EC 1.1.1.286, 1.1.1.41
   Isocitrate + NAD+ <=> 2-Oxoglutarate + CO2 + NADH  (cytosol)
   Genes: W295_S160_k141_8_646

Polyprenyl Metabolism
1. IPDPUDCT
   Geranylgeranyl diphosphate + 7 Isopentenyl diphosphate + H+ => 7 Diphosphate + Undecaprenyl diphosphate  (cytosol)

Fatty acid elongation
1. B-ketoacyl synthetase (palmitate, n-C16:0), EC 2.3.1.41, 2.3.1.85
   Acetyl-CoA + 20 H+ + 7 Malonyl CoA + 14 NADPH => 7 CO2 + 8 CoA + 6 H2O + Hexadecanoate (n-C16:0) + 14 NADP+  (cytosol)
   Genes: W295_S160_k141_64_9

Anaplerotic Reactions
1. Malic enzyme (NAD), EC 1.1.1.38, 1.1.1.39
   L-Malate + NAD+ => CO2 + NADH + Pyruvate  (cytosol)
   Genes: W295_S160_k141_126_30
2. Inorganic diphosphatase, EC 3.6.1.1
   H2O + Diphosphate => H+ + 2 Phosphate  (cytosol)
   Genes: W295_S160_k141_125_19

Cysteine and methionine metabolism
1. METRR
   L-Methionine <=> D-Methionine  (cytosol)
   Genes: W295_S160_k141_103_311 or W295_S160_k141_125_66 or W295_S160_k141_89_282

NAD Metabolism
1. Nicotinate-mononucleotide adenylyltransferase, EC 6.3.5.1
   ATP + Deamino-NAD+ + L-Glutamine + H2O => AMP + L-Glutamate + H+ + NAD+ + Diphosphate  (cytosol)
   Genes: W295_S160_k141_8_608

Channel-type facilitator
1. Nitrite transport, extracellular
   Nitrite [cytosol] <=> Nitrite [extracellular space]
   Genes: W295_S160_k141_102_191 or W295_S160_k141_120_159
2. Cation Diffusion Facilitator (Cdf) Tcdb:2.A.4.2.3
   Zinc [extracellular space] => Zinc [cytosol]
   Genes: W295_S160_k141_102_101 or W295_S160_k141_103_299 or W295_S160_k141_120_43 or W295_S160_k141_126_56 or W295_S160_k141_52_17 or W295_S160_k141_89_119 or W295_S160_k141_90_107

Biomass and maintenance functions
1. Nucleoside-triphosphatase (ATP), EC 3.6.1.15, 3.6.1.3, 3.6.1.5, 3.6.1.8, 3.6.3.1, 3.6.3.10, 3.6.3.11, 3.6.3.12, 3.6.3.14, 3.6.3.15, 3.6.3.16, 3.6.3.17, 3.6.3.18, 3.6.3.19, 3.6.3.2, 3.6.3.20, 3.6.3.21, 3.6.3.22, 3.6.3.23, 3.6.3.24, 3.6.3.25, 3.6.3.26, 3.6.3.27, 3.6.3.28, 3.6.3.29, 3.6.3.3, 3.6.3.30, 3.6.3.31, 3.6.3.32, 3.6.3.33, 3.6.3.34, 3.6.3.35, 3.6.3.36, 3.6.3.37, 3.6.3.38, 3.6.3.39, 3.6.3.4, 3.6.3.40, 3.6.3.41, 3.6.3.42, 3.6.3.43, 3.6.3.44, 3.6.3.46, 3.6.3.47, 3.6.3.48, 3.6.3.49, 3.6.3.5, 3.6.3.50, 3.6.3.51, 3.6.3.52, 3.6.3.53, 3.6.3.54, 3.6.3.6, 3.6.3.7, 3.6.3.8, 3.6.3.9, 3.6.4.1, 3.6.4.10, 3.6.4.11, 3.6.4.12, 3.6.4.13, 3.6.4.2, 3.6.4.3, 3.6.4.4, 3.6.4.5, 3.6.4.6, 3.6.4.7, 3.6.4.8, 3.6.4.9
   ATP + H2O => ADP + H+ + Phosphate  (cytosol)
   Genes: W295_S160_k141_102_177 or W295_S160_k141_8_263
2. ATP maintenance requirement, EC 3.6.1.15, 3.6.1.3, 3.6.1.5
   ATP + H2O => ADP + H+ + Phosphate  (cytosol)

Photorespiration/Glyoxylate Degredation
1. Oxalate decarboxylase, EC 4.1.1.2
   H+ + Oxalate => CO2 + Formate  (cytosol)
   Genes: W295_S160_k141_120_188

TCA cycle
1. Pyruvate carboxylase, EC 6.4.1.1
   ATP + Bicarbonate + Pyruvate => ADP + H+ + Oxaloacetate + Phosphate  (cytosol)
   Genes: W295_S160_k141_14_12
2. Pyruvate dehydrogenase (dihydrolipoamide dehydrogenase) reversible, EC 1.8.1.4
   Dihydrolipoamide + NAD+ => H+ + Lipoamide + NADH  (cytosol)
   Genes: W295_S160_k141_103_182

Gluconeogenesis
1. Pyruvate dehydrogenase (lipoamide), EC 1.2.4.1
   H+ + Lipoamide + Pyruvate => S-Acetyldihydrolipoamide + CO2  (cytosol)
2. Pyruvate dehydrogenase (dihydrolipoamide) reversible, EC 2.3.1.12, 2.3.1.168
   S-Acetyldihydrolipoamide + CoA <=> Acetyl-CoA + Dihydrolipoamide  (cytosol)

Vitamin B6 metabolism
1. Pyridoxamine-pyruvic transaminase
   Pyridoxamine + Pyruvate <=> L-Alanine + Pyridoxal  (cytosol)

Calvin cycle/Pentose phosphate pathway
1. Phosphoketolase (fructose-6-phosphate utilizing)
   D-Fructose 6-phosphate + Phosphate => Acetyl phosphate + D-Erythrose 4-phosphate + H2O  (cytosol)

CoA Biosynthesis
1. 4'-Phosphopantothenate:L-cysteine ligase, EC 6.3.2.5
   D-4'-Phosphopantothenate + ATP + L-Cysteine => N-((R)-4-Phosphopantothenoyl)-L-cysteine + AMP + H+ + Diphosphate  (cytosol)
   Genes: W295_S160_k141_8_136

Translation
1. Pseudouridylate synthase
   Alpha-D-Ribose 5-phosphate + Uracil => H2O + Pseudouridine 5 phosphate  (cytosol)

Tryptophan metabolism
1. Tryptophan transaminase, EC 2.6.1.27
   2-Oxoglutarate + L-Tryptophan <=> L-Glutamate + Indolepyruvate  (cytosol)
   Genes: W295_S160_k141_8_489

Aminosugar metabolism
1. UDP-N-acetyl-D-glucosamine 2-epimerase (Hydrolysis), EC 3.2.1.183, 5.1.3.14, 5.1.3.7
   H2O + UDP-N-acetyl-D-glucosamine <=> N-Acetyl-D-mannosamine + H+ + UDP  (cytosol)
   Genes: W295_S160_k141_126_2

Amino sugar and nucleotide sugar metabolism
1. UAGHD
   H+ + NADH + UDP-N-acetyl-3-O-(1-carboxyvinyl)-D-glucosamine => NAD+ + UDP-N-acetylmuramate  (cytosol)
   Genes: W295_S160_k141_102_190

Photosynthesis
1. Ferredoxin---NADP+ reductase, EC 1.18.1.2
   2 Reduced ferredoxin + H+ + NADP+ <=> 2 Oxidized ferredoxin + NADPH  (cytosol)